Reactions with no subsystem in Fusobacterium nucleatum subsp animalis 3 1 33
Subsystem of AGORA2 Fusobacterium nucleatum subsp animalis 3 1 33, a genome-scale metabolic model of Fusobacterium nucleatum subsp animalis 3 1 33, version 2.01. It holds 5 reactions and 1 gene.

reaction | equation | compartment | EC | gene rule | PMID
ATP synthase (four protons for one ATP), periplasmatic | ADP [cytosol] + 4 H+ [periplasm] + phosphate [cytosol] → ATP [cytosol] + H2O [cytosol] + 3 H+ [cytosol] | several | - | - | -
NADH dehydrogenase (menaquinone-8 & 0 protons) | H+ + Menaquinone 8 + NADH → Menaquinol 8 + NAD+ | cytosol | 1.6.5.3 | 469603.3.peg.686 | -
NADH dehydrogenase (ubiquinone-8 ) | H+ + NADH + Ubiquinone-8 → NAD+ + Ubiquinol-8 | cytosol | 1.6.5.3 | 469603.3.peg.686 | -
NADH dehydrogenase (demethylmenaquinone-8 & 0 protons) | 2-Demethylmenaquinone 8 + H+ + NADH → 2-Demethylmenaquinol 8 + NAD+ | cytosol | 1.6.5.3 | 469603.3.peg.686 | -
biomass525 | 0.0078094 acyl carrier protein + 0.092476 Peptidoglycan polymer (n subunits) + 0.50006 L-alanine + 0.0078094 S-Adenosyl-L-methionine + 0.28827 L-arginine + 0.23468 L-asparagine + 0.23468 L-aspartate + 40.1701 ATP + 0.0078094 calcium(2+) + 0.0078094 Chloride + 0.0078094 CoA + 0.0078094 Co2+ + 0.025039 core oligosaccharide lipid A + 0.12988 CTP + 0.0078094 Cu2+ + 0.08898 L-cysteine + 0.011747 dATP + 0.011747 dCTP + 0.011747 dGTP + DNA replication + 0.02504 dTDP-L-rhamnose + 0.011747 dTTP + 0.0078094 FAD + 0.0078094 Fe2+ + 0.0078094 Fe3+ + 0.25601 L-glutamine + 0.25601 L-glutamate + 0.5958 Glycine + 0.2091 GTP + 34.7965 H2O + 0.092623 L-histidine + 0.28255 L-isoleucine + 0.0078094 potassium + 0.02504 KDO(2)-lipid IV(A) with laurate + 0.43866 L-leucine + 0.33355 L-lysine + 0.14934 L-methionine + 0.0078094 magnesium + 0.0078094 Mn2+ + 0.0078094 NAD+ + 0.0078094 NADP+ + 0.18056 L-phenylalanine + 0.21543 L-proline + Protein biosynthesis + 0.0078094 Pyridoxal 5-phosphate + 0.0078094 Riboflavin + RNA transcription + 0.2097 L-serine + 0.0078094 sulfate + 0.24665 L-threonine + 0.055157 L-tryptophan + 0.13425 L-tyrosine + 0.092476 Undecaprenyl diphosphate + 0.14027 UTP + 0.4116 L-valine + 0.0078094 Zinc → 0.092476 Peptidoglycan polymer (n-1 subunits) + 40 ADP + 0.0078094 apoprotein + Produced biomass + 40 H+ + 39.9922 phosphate + 0.6024 Diphosphate | cytosol | - | - | -